Path2Models BMID000000141950: Reactions with no subsystem (part 1 of 3)
Organism: Campylobacter jejuni (strain RM1221)
427 reactions and 254 genes.

1. R07462 (MNXR17316_i), EC 2.7.7.73
   C15814 <=> C15815  (intracellular)
   Genes: CJE1190
   KEGG R07462

2. R07465 (MNXR17319_i)
   2-iminoacetate + C15815 + L-tyrosine zwitterion <=> 4-methyl-5-(2-phosphonatooxyethyl)thiazole(2-)  (intracellular)
   Genes: CJE1189
   KEGG R07465

3. R07464 (MNXR17318_i)
   4-methyl-5-(2-phosphonatooxyethyl)thiazole(2-) <=> C15815 + 1-deoxy-D-xylulose 5-phosphate(2-) + L-tyrosine zwitterion  (intracellular)
   Genes: CJE1189 or CJE1188
   KEGG R07464

4. MNXR24802_i, EC 2.8.1.10
   2-iminoacetate + 1-deoxy-D-xylulose 5-phosphate(2-) + a thiocarboxy-adenylated-[ThiS-Protein] <=> a ThiS sulfur-carrier protein + 2 H2O + (R,Z)- 2-(2-carboxy-4-methylthiazol-5(2H)-ylidene)ethyl phosphate  (intracellular)
   Genes: MetaCyc_GJC0_1216_MONOMER

5. MNXR24017_i, EC 2.7.7.73
   diphosphate(3-) + a carboxy-adenylated-[ThiS sulfur-carrier protein] <=> a ThiS sulfur-carrier protein + ATP  (intracellular)

6. MNXR62641_i, EC 2.5.1.3
   2 H(+) + 2-Methyl-4-amino-5-hydroxymethylpyrimidine diphosphate + (R,Z)- 2-(2-carboxy-4-methylthiazol-5(2H)-ylidene)ethyl phosphate <=> diphosphate(3-) + CO(2) + thiamine(1+) monophosphate(2-)  (intracellular)
   Genes: MetaCyc_GJC0_1214_MONOMER or MetaCyc_GJC0_1250_MONOMER

7. 2-Oxoglutarate dehydrogenase complex (MNXR595_i), EC 1.2.1.52, 1.2.4.2, 1.8.1.4, 2.3.1.61
   CoA + 2-oxoglutarate + NAD(+) <=> NADH(2-) + CO(2) + succinyl-CoA(5-)  (intracellular)
   Genes: CJE0639 or CJE0640 or CJE0641 or CJE0642
   KEGG R08549

8. 2-oxoglutarate:[dihydrolipoyllysine-residue succinyltransferase]-lipoyllysine 2-oxidoreductase (decarboxylating, acceptor-succinylating) (MNXR48458_i), EC 1.2.4.2
   2 H(+) + 2-oxoglutarate + Enzyme N6-(lipoyl)lysine <=> CO(2) + [Dihydrolipoyllysine-residue succinyltransferase] S-succinyldihydrolipoyllysine  (intracellular)
   Genes: CJE0639 or CJE0640 or CJE0641 or CJE0642
   KEGG R01700

9. R09094 (MNXR55423_i)
   H(+) + formate <=> CO(2) + H2  (intracellular)
   Genes: CJE1682 or CJE1683 or CJE1684 or MetaCyc_GJC0_1715_MONOMER
   KEGG R09094

10. RXN-13158.c (MNXR5662_i), EC 1.1.1.85
   NAD(+) + (2R,3S)-3-isopropylmalate(2-) <=> NADH(2-) + CO(2) + 4-methyl-2-oxopentanoate  (intracellular)
   Genes: CJE1888 or MetaCyc_GJC0_1931_MONOMER
   KEGG R10052

11. MNXR37931_i
   a cis-Δ3-decenoyl-[acp] + a malonyl-[acp] <=> a 3-oxo-cis-Δ5-dodecenoyl-[acp] + CO(2) + holo-[acyl-carrier protein]  (intracellular)

12. MNXR24130_i, EC 1.1.1.100
   H(+) + a 3-oxo-cis-Δ5-dodecenoyl-[acp] + NADPH <=> a 3R-hydroxy cis Δ5-dodecenoyl-[acp] + NADP(+)  (intracellular)
   Genes: MetaCyc_GJC0_495_MONOMER

13. MNXR24131_i, EC 4.2.1.59
   a trans-Δ3-cis-Δ5-dodecenoyl-[acp] + H2O <=> a 3R-hydroxy cis Δ5-dodecenoyl-[acp]  (intracellular)

14. MNXR64085_i, EC 1.1.1.100
   H(+) + a cis,cis-delta11,29-3-oxo-C48:2-[acp] + NADPH <=> a cis,cis-delta11,29-3-hydroxy C48:2-[acp] + NADP(+)  (intracellular)
   Genes: MetaCyc_GJC0_495_MONOMER

15. MNXR64091_i, EC 1.1.1.100
   H(+) + a cis,cis-delta19,31-3-oxo-C50:2-[acp] + NADPH <=> a cis,cis-delta19,31-3-hydroxyC50:2-[acp] + NADP(+)  (intracellular)
   Genes: MetaCyc_GJC0_495_MONOMER

16. MNXR20965_i, EC 1.1.1.100
   H(+) + a 3-oxo-cis-Δ7-tetradecenoyl-[acp] + NADPH <=> a 3R-hydroxy cis Δ7-tetradecenoyl-[acp] + NADP(+)  (intracellular)
   Genes: MetaCyc_GJC0_495_MONOMER

17. MNXR20966_i, EC 4.2.1.59
   a 3R-hydroxy cis Δ7-tetradecenoyl-[acp] <=> a trans-Δ3-cis-Δ7-tetradecenoyl-[acp] + H2O  (intracellular)

18. MNXR20967_i, EC 1.3.1.10
   H(+) + a trans-Δ3-cis-Δ7-tetradecenoyl-[acp] + NADPH <=> a cis-Δ7-tetradecenoyl-[acp] + NADP(+)  (intracellular)
   Genes: MetaCyc_GJC0_1617_MONOMER

19. MNXR37316_i, EC 2.3.1.41
   a 3-oxo-cis-Δ9-hexadecenoyl-[acp] + CO(2) + holo-[acyl-carrier protein] <=> a cis-Δ7-tetradecenoyl-[acp] + a malonyl-[acp]  (intracellular)
   Genes: MetaCyc_GJC0_378_MONOMER or MetaCyc_GJC0_504_MONOMER or MetaCyc_GJC0_1521_MONOMER

20. MNXR37790_i
   a 3-oxo-petroslinoyl-[acp] + CO(2) + holo-[acyl-carrier protein] <=> a Δ4-hexadecenoyl-[acp] + a malonyl-[acp]  (intracellular)

21. MNXR36778_i, EC 2.3.1.179
   a 3-oxo-cis-vaccenoyl-[acp] + CO(2) + holo-[acyl-carrier protein] <=> a palmitoleoyl-[acp] + a malonyl-[acp]  (intracellular)

22. MNXR20971_i, EC 1.3.1.10
   H(+) + a trans-Δ3-cis-Δ9-hexadecenoyl-[acp] + NADPH <=> NADP(+) + a palmitoleoyl-[acp]  (intracellular)
   Genes: MetaCyc_GJC0_1617_MONOMER

23. MNXR37888_i, EC 3.1.2.14
   H2O + a palmitoleoyl-[acp] <=> H(+) + holo-[acyl-carrier protein] + palmitoleate  (intracellular)

24. MNXR37890_i, EC 3.1.2.14
   H(+) + cis-vaccenate + holo-[acyl-carrier protein] <=> a cis-vaccenoyl-[acp] + H2O  (intracellular)

25. MNXR23894_i
   H(+) + a cis-vaccen-2-enoyl-[acp] + NADPH <=> a cis-vaccenoyl-[acp] + NADP(+)  (intracellular)

26. MNXR23892_i, EC 1.1.1.100
   H(+) + a 3-oxo-cis-vaccenoyl-[acp] + NADPH <=> a (R)-3-hydroxy-cis-vaccenoyl-[acp] + NADP(+)  (intracellular)

27. MNXR23893_i, EC 4.2.1.59
   a (R)-3-hydroxy-cis-vaccenoyl-[acp] <=> a cis-vaccen-2-enoyl-[acp] + H2O  (intracellular)

28. MNXR64031_i, EC 1.1.1.100
   H(+) + a cis,cis-delta13,25-3-oxo-C44:2-[acp] + NADPH <=> a cis,cis-delta13,25-3-hydroxyC44:2-[acp] + NADP(+)  (intracellular)
   Genes: MetaCyc_GJC0_495_MONOMER

29. MNXR64012_i, EC 1.1.1.100
   H(+) + a cis-delta19-3-oxo-C38:1-[acp] + NADPH <=> a cis-delta19-3-hydroxyC38:1-[acp] + NADP(+)  (intracellular)

30. MNXR64043_i, EC 1.1.1.100
   H(+) + a cis-delta21-3-oxo-C40:1-[acp] + NADPH <=> a cis-delta21-3-hydroxyC40:1-[acp] + NADP(+)  (intracellular)

31. MNXR23882_i, EC 1.1.1.100
   H(+) + NADPH + a 3-oxo-palmitoyl-[acp] <=> an (R)-3-hydroxypalmitoyl-[acp] + NADP(+)  (intracellular)

32. MNXR20008_i, EC 4.2.1.59
   H2O + a trans hexadecenoyl-[acp] <=> an (R)-3-hydroxypalmitoyl-[acp]  (intracellular)

33. MNXR64021_i, EC 1.1.1.100
   H(+) + a cis-delta11-3-oxo-C30:1-[acp] + NADPH <=> a cis-delta11-3-hydroxyC30:1-[acp] + NADP(+)  (intracellular)

34. MNXR64035_i, EC 1.1.1.100
   H(+) + a cis-delta9-3-oxo-C28:1-[acp] + NADPH <=> a cis-delta9-3-hydroxyC28:1-[acp] + NADP(+)  (intracellular)

35. MNXR64079_i, EC 1.1.1.100
   H(+) + a cis,cis-delta17,29-3-oxo-C48:2-[acp] + NADPH <=> a cis,cis-delta17,29-3-hydroxyC48:2-[acp] + NADP(+)  (intracellular)
   Genes: MetaCyc_GJC0_495_MONOMER

36. MNXR21506_i, EC 1.1.1.100
   H(+) + a 3-oxo-glutaryl-[acp] methyl ester + NADPH <=> a 3R-hydroxyglutaryl-[acp] methyl ester + NADP(+)  (intracellular)

37. MNXR21507_i, EC 4.2.1.59
   a 3R-hydroxyglutaryl-[acp] methyl ester <=> an enoylglutaryl-[acp] methyl ester + H2O  (intracellular)

38. MNXR21508_i, EC 1.3.1.10
   H(+) + an enoylglutaryl-[acp] methyl ester + NADPH <=> a glutaryl-[acp] methyl ester + NADP(+)  (intracellular)
   Genes: MetaCyc_GJC0_1617_MONOMER

39. MNXR37413_i, EC 2.3.1.41
   a 3-oxo-pimelyl-[acp] methyl ester + CO(2) + holo-[acyl-carrier protein] <=> a glutaryl-[acp] methyl ester + a malonyl-[acp]  (intracellular)
   Genes: MetaCyc_GJC0_378_MONOMER or MetaCyc_GJC0_504_MONOMER or MetaCyc_GJC0_1521_MONOMER

40. MNXR37884_i, EC 2.3.1.41
   CO(2) + a 3-oxo-myristoyl-[acp] + holo-[acyl-carrier protein] <=> a dodecanoyl-[acp] + a malonyl-[acp]  (intracellular)
   Genes: MetaCyc_GJC0_378_MONOMER or MetaCyc_GJC0_504_MONOMER or MetaCyc_GJC0_1521_MONOMER

41. MNXR37881_i, EC 2.3.1.41
   CO(2) + a 3-oxo-octanoyl-[acp] + holo-[acyl-carrier protein] <=> a malonyl-[acp] + a hexanoyl-[acp]  (intracellular)
   Genes: MetaCyc_GJC0_378_MONOMER or MetaCyc_GJC0_504_MONOMER or MetaCyc_GJC0_1521_MONOMER

42. MNXR24531_i, EC 2.3.1.41
   CoA + CO(2) + a 3-oxo-behenoyl-[acp] <=> icosanoyl-CoA(4-) + a malonyl-[acp]  (intracellular)
   Genes: MetaCyc_GJC0_378_MONOMER or MetaCyc_GJC0_504_MONOMER or MetaCyc_GJC0_1521_MONOMER

43. MNXR37882_i, EC 2.3.1.41
   CO(2) + a 3-oxo-decanoyl-[acp] + holo-[acyl-carrier protein] <=> an octanoyl-[acp] + a malonyl-[acp]  (intracellular)
   Genes: MetaCyc_GJC0_378_MONOMER or MetaCyc_GJC0_504_MONOMER or MetaCyc_GJC0_1521_MONOMER

44. MNXR63794_i, EC 2.3.1.41
   H(+) + an octanoyl-[acp] + malonyl-CoA <=> CoA + CO(2) + a 3-oxo-decanoyl-[acp]  (intracellular)
   Genes: MetaCyc_GJC0_378_MONOMER or MetaCyc_GJC0_504_MONOMER or MetaCyc_GJC0_1521_MONOMER

45. MNXR23871_i, EC 1.1.1.100
   H(+) + NADPH + a 3-oxo-decanoyl-[acp] <=> NADP(+) + an (R)-3-hydroxydecanoyl-[acp]  (intracellular)

46. MNXR20342_i, EC 4.2.1.59
   H2O + a trans-Δ2-decenoyl-[acp] <=> an (R)-3-hydroxydecanoyl-[acp]  (intracellular)

47. MNXR23888_i, EC 1.1.1.100
   H(+) + a 3-oxo-petroslinoyl-[acp] + NADPH <=> a (R)-3-hydroxypetroselinoyl-[acp] + NADP(+)  (intracellular)

48. MNXR64039_i, EC 1.1.1.100
   H(+) + a cis-delta13-3-oxo-C32:1-[acp] + NADPH <=> a cis-delta13-3-hydroxyC32:1-[acp] + NADP(+)  (intracellular)

49. MNXR64051_i, EC 1.1.1.100
   H(+) + a cis-delta15-3-oxo-C34:1-[acp] + NADPH <=> a cis-delta15-3-hydroxyC34:1-[acp] + NADP(+)  (intracellular)

50. MNXR64059_i, EC 1.1.1.100
   H(+) + a cis,cis-delta19,37-3-oxo-C56:2-[acp] + NADPH <=> a cis,cis-delta19,37-3-hydroxy-C56:2-[acp] + NADP(+)  (intracellular)
   Genes: MetaCyc_GJC0_495_MONOMER

51. MNXR64065_i, EC 1.1.1.100
   H(+) + a cis,cis-delta15,27-3-oxo-C46:2-[acp] + NADPH <=> a cis,cis-delta15,27-3-hydroxyC46:2-[acp] + NADP(+)  (intracellular)
   Genes: MetaCyc_GJC0_495_MONOMER

52. RXN3O-5293
   a stearoyl-[acp] + NADP(+) <=> a trans-octadec-2-enoyl-[acp] + NADPH + H(+)  (intracellular)
   Genes: MetaCyc_GJC0_1617_MONOMER

53. MNXR23934_i, EC 1.3.1.9
   H(+) + NADH(2-) + a trans-octadec-2-enoyl-[acp] <=> a stearoyl-[acp] + NAD(+)  (intracellular)

54. MNXR63775_i, EC 3.1.2.14
   H2O + a stearoyl-[acp] <=> H(+) + stearate + holo-[acyl-carrier protein]  (intracellular)

55. MNXR38093_i, EC 2.3.1.191
   H(+) + UDP-2,3-bis(3-hydroxytetradecanoyl)-D-glucosamine(2-) + holo-[acyl-carrier protein] <=> UDP-3-O-[(3R)-3-hydroxytetradecanoyl]-D-glucosamine(1-) + an (3R)-3-hydroxymyristoyl-[acp]  (intracellular)
   Genes: MetaCyc_GJC0_696_MONOMER

56. MNXR23878_i, EC 1.1.1.100
   H(+) + NADPH + a 3-oxo-myristoyl-[acp] <=> NADP(+) + an (3R)-3-hydroxymyristoyl-[acp]  (intracellular)

57. MNXR23879_i, EC 4.2.1.59
   H2O + a trans tetradec-2-enoyl-[acp] <=> an (3R)-3-hydroxymyristoyl-[acp]  (intracellular)
   Genes: MetaCyc_GJC0_327_MONOMER

58. MNXR38095_i, EC 2.3.1.129
   UDP-N-acetyl-alpha-D-glucosamine(2-) + an (3R)-3-hydroxymyristoyl-[acp] <=> UDP-3-O-[(3R)-3-hydroxytetradecanoyl]-N-acetyl-alpha-D-glucosamine + holo-[acyl-carrier protein]  (intracellular)
   Genes: MetaCyc_GJC0_328_MONOMER

59. acyl-ACP:1-acyl-sn-glycerol-3-phosphate 2-O-acyltransferase (MNXR61131_i), EC 2.3.1.51
   a 1,2-diacylglycerol-3-phosphate + holo-[acyl-carrier protein] <=> 1-acyl-sn-glycerol 3-phosphate + acyl-[acyl-carrier protein]  (intracellular)
   Genes: MetaCyc_GJC0_638_MONOMER
   KEGG R09381

60. MNXR63931_i, EC 2.3.1.51
   a 1,2-diacylglycerol-3-phosphate + holo-[acyl-carrier protein] <=> 1-acyl-sn-glycerol 3-phosphate + a 2,3,4-saturated fatty acyl-[acp]  (intracellular)

61. acyl-ACP:sn-glycerol-3-phosphate 1-O-acyltransferase (MNXR61130_i), EC 2.3.1.15
   sn-glycerol 3-phosphate(2-) + acyl-[acyl-carrier protein] <=> 1-acyl-sn-glycerol 3-phosphate + holo-[acyl-carrier protein]  (intracellular)
   Genes: MetaCyc_GJC0_379_MONOMER or MetaCyc_GJC0_411_MONOMER
   KEGG R09380

62. MNXR38007_i, EC 2.3.1.51
   1-palmitoyl-sn-glycerol 3-phosphate + a palmitoyl-[acp] <=> dipalmitoyl phosphatidate + holo-[acyl-carrier protein]  (intracellular)

63. MNXR37883_i, EC 2.3.1.41
   CO(2) + a 3-oxo-dodecanoyl-[acp] + holo-[acyl-carrier protein] <=> a decanoyl-[acp] + a malonyl-[acp]  (intracellular)
   Genes: MetaCyc_GJC0_378_MONOMER or MetaCyc_GJC0_504_MONOMER or MetaCyc_GJC0_1521_MONOMER

64. MNXR63795_i, EC 2.3.1.41
   H(+) + a decanoyl-[acp] + malonyl-CoA <=> CoA + CO(2) + a 3-oxo-dodecanoyl-[acp]  (intracellular)
   Genes: MetaCyc_GJC0_378_MONOMER or MetaCyc_GJC0_504_MONOMER or MetaCyc_GJC0_1521_MONOMER

65. MNXR23874_i, EC 1.1.1.100
   H(+) + NADPH + a 3-oxo-dodecanoyl-[acp] <=> a (R)-3-hydroxydodecanoyl-[acp] + NADP(+)  (intracellular)

66. MNXR23875_i, EC 4.2.1.59
   H2O + a trans dodec-2-enoyl-[acp] <=> a (R)-3-hydroxydodecanoyl-[acp]  (intracellular)

67. MNXR64073_i, EC 1.1.1.100
   H(+) + a cis,cis-delta9,27-3-oxo-C46:2-[acp] + NADPH <=> a cis,cis-delta9,27-3-hydroxyC46:2-[acp] + NADP(+)  (intracellular)
   Genes: MetaCyc_GJC0_495_MONOMER

68. MNXR24132_i, EC 1.3.1.10
   H(+) + a trans-Δ3-cis-Δ5-dodecenoyl-[acp] + NADPH <=> a cis-Δ5-dodecenoyl-[acp] + NADP(+)  (intracellular)
   Genes: MetaCyc_GJC0_1617_MONOMER

69. MNXR37315_i, EC 2.3.1.41
   a 3-oxo-cis-Δ7-tetradecenoyl-[acp] + CO(2) + holo-[acyl-carrier protein] <=> a cis-Δ5-dodecenoyl-[acp] + a malonyl-[acp]  (intracellular)
   Genes: MetaCyc_GJC0_378_MONOMER or MetaCyc_GJC0_504_MONOMER or MetaCyc_GJC0_1521_MONOMER

70. MNXR64018_i, EC 2.3.1.41
   a cis-delta19-C38:1-[acp] + a malonyl-[acp] <=> a cis-delta21-3-oxo-C40:1-[acp] + CO(2) + holo-[acyl-carrier protein]  (intracellular)
   Genes: MetaCyc_GJC0_378_MONOMER or MetaCyc_GJC0_504_MONOMER or MetaCyc_GJC0_1521_MONOMER

71. RXN3O-1803
   a palmitoyl-[acp] + a malonyl-[acp] <=> a 3-oxo-stearoyl-[acp] + CO(2) + holo-[acyl-carrier protein]  (intracellular)
   Genes: MetaCyc_GJC0_378_MONOMER or MetaCyc_GJC0_504_MONOMER or MetaCyc_GJC0_1521_MONOMER

72. MNXR63788_i, EC 2.3.1.41
   H(+) + a palmitoyl-[acp] + malonyl-CoA <=> a 3-oxo-stearoyl-[acp] + CoA + CO(2)  (intracellular)
   Genes: MetaCyc_GJC0_378_MONOMER or MetaCyc_GJC0_504_MONOMER or MetaCyc_GJC0_1521_MONOMER

73. MNXR23932_i, EC 1.1.1.100
   H(+) + a 3-oxo-stearoyl-[acp] + NADPH <=> a (R)-3-hydroxystearoyl-[acp] + NADP(+)  (intracellular)
   Genes: MetaCyc_GJC0_495_MONOMER

74. MNXR23933_i, EC 4.2.1.59
   a trans-octadec-2-enoyl-[acp] + H2O <=> a (R)-3-hydroxystearoyl-[acp]  (intracellular)

75. MNXR64052_i, EC 1.1.1.100
   H(+) + a cis-delta7-3-oxo-C26:1-[acp] + NADPH <=> a cis-delta7-3-hydroxyC26:1-[acp] + NADP(+)  (intracellular)

76. MNXR20331_i, EC 1.3.1.10
   H(+) + a trans-2-enoyl-[acyl-carrier protein] + NADPH <=> NADP(+) + a 2,3,4-saturated fatty acyl-[acp]  (intracellular)
   Genes: MetaCyc_GJC0_1617_MONOMER

77. MNXR20330_i, EC 1.3.1.9
   H(+) + NADH(2-) + a trans-2-enoyl-[acyl-carrier protein] <=> a 2,3,4-saturated fatty acyl-[acp] + NAD(+)  (intracellular)

78. MNXR36837_i, EC 2.3.1.41
   CO(2) + a 3-oxoacyl-[acp] + holo-[acyl-carrier protein] <=> a 2,3,4-saturated fatty acyl-[acp] + a malonyl-[acp]  (intracellular)
   Genes: MetaCyc_GJC0_378_MONOMER or MetaCyc_GJC0_504_MONOMER or MetaCyc_GJC0_1521_MONOMER

79. MNXR37880_i, EC 2.3.1.41
   CO(2) + a 3-oxo-hexanoyl-[acp] + holo-[acyl-carrier protein] <=> a butyryl-[acp] + a malonyl-[acp]  (intracellular)
   Genes: MetaCyc_GJC0_378_MONOMER or MetaCyc_GJC0_504_MONOMER or MetaCyc_GJC0_1521_MONOMER

80. MNXR63792_i, EC 2.3.1.41
   H(+) + a butyryl-[acp] + malonyl-CoA <=> CoA + CO(2) + a 3-oxo-hexanoyl-[acp]  (intracellular)
   Genes: MetaCyc_GJC0_378_MONOMER or MetaCyc_GJC0_504_MONOMER or MetaCyc_GJC0_1521_MONOMER

81. MNXR23864_i, EC 1.1.1.100
   H(+) + NADPH + a 3-oxo-hexanoyl-[acp] <=> an (R)-3-hydroxyhexanoyl-[acp] + NADP(+)  (intracellular)
   Genes: MetaCyc_GJC0_495_MONOMER

82. MNXR23865_i, EC 4.2.1.59
   H2O + a trans hex-2-enoyl-[acp] <=> an (R)-3-hydroxyhexanoyl-[acp]  (intracellular)

83. MNXR64011_i, EC 1.1.1.100
   H(+) + a cis,cis-delta13,31-3-oxo-C50:2-[acp] + NADPH <=> a cis,cis-delta13,31-3-hydroxy C50:2-[acp] + NADP(+)  (intracellular)
   Genes: MetaCyc_GJC0_495_MONOMER

84. Acyl-[acyl-carrier protein]:NADP+ oxidoreductase (MNXR56664_i), EC 1.3.1.10, 1.3.1.39
   H(+) + a trans-2-enoyl-[acyl-carrier protein] + NADPH <=> NADP(+) + acyl-[acyl-carrier protein]  (intracellular)
   Genes: MetaCyc_GJC0_1617_MONOMER
   KEGG R01404

85. MNXR61508_i, EC 2.3.1.41
   CO(2) + a 3-oxoacyl-[acp] + holo-[acyl-carrier protein] <=> a malonyl-[acp] + acyl-[acyl-carrier protein]  (intracellular)
   Genes: MetaCyc_GJC0_378_MONOMER or MetaCyc_GJC0_504_MONOMER or MetaCyc_GJC0_1521_MONOMER

86. MNXR64033_i, EC 2.3.1.41
   a cis-delta7-C26:1-[acp] + a malonyl-[acp] <=> a cis-delta9-3-oxo-C28:1-[acp] + CO(2) + holo-[acyl-carrier protein]  (intracellular)
   Genes: MetaCyc_GJC0_378_MONOMER or MetaCyc_GJC0_504_MONOMER or MetaCyc_GJC0_1521_MONOMER

87. MNXR64084_i, EC 2.3.1.41
   a cis-delta15-C34:1-[acp] + a malonyl-[acp] <=> a cis-delta17-3-oxo-C36:1-[acp] + CO(2) + holo-[acyl-carrier protein]  (intracellular)
   Genes: MetaCyc_GJC0_378_MONOMER or MetaCyc_GJC0_504_MONOMER or MetaCyc_GJC0_1521_MONOMER

88. MNXR64086_i, EC 1.1.1.100
   H(+) + a cis-delta17-3-oxo-C36:1-[acp] + NADPH <=> a cis-delta17-3-hydroxyC36:1-[acp] + NADP(+)  (intracellular)
   Genes: MetaCyc_GJC0_495_MONOMER

89. MNXR24442_i, EC 1.1.1.100
   NADPH + a 3-oxo-behenoyl-[acp] <=> NADP(+) + a (R)-3-hydroxybehenoyl-[acp]  (intracellular)
   Genes: MetaCyc_GJC0_495_MONOMER

90. MNXR21512_i, EC 1.3.1.10
   H(+) + an enoylpimelyl-[acp] methyl ester + NADPH <=> a pimelyl-[acp] methyl ester + NADP(+)  (intracellular)
   Genes: MetaCyc_GJC0_1617_MONOMER

91. MNXR21513_i, EC 3.1.1.85
   H(+) + a pimelyl-[acp] + methanol <=> a pimelyl-[acp] methyl ester + H2O  (intracellular)

92. MNXR23868_i, EC 1.1.1.100
   H(+) + NADPH + a 3-oxo-octanoyl-[acp] <=> a (R)-3-hydroxyoctanoyl-[acp] + NADP(+)  (intracellular)

93. MNXR20007_i, EC 4.2.1.59
   H2O + a trans oct-2-enoyl-[acp] <=> a (R)-3-hydroxyoctanoyl-[acp]  (intracellular)

94. MNXR64037_i, EC 1.1.1.100
   H(+) + a cis,cis-delta9,21-3-oxo-C40:2-[acp] + NADPH <=> a cis,cis-delta9,21-3-hydroxyC40:2-[acp] + NADP(+)  (intracellular)
   Genes: MetaCyc_GJC0_495_MONOMER

95. MNXR64025_i, EC 1.1.1.100
   H(+) + a cis,cis-delta17,35-3-oxo-C54:2-[acp] + NADPH <=> a cis,cis-delta17,35-3-hydroxyC54:2-[acp] + NADP(+)  (intracellular)
   Genes: MetaCyc_GJC0_495_MONOMER

96. MNXR64058_i, EC 1.1.1.100
   H(+) + a cis,cis-delta5,17-3-oxo-C36:2-[acp] + NADPH <=> a cis,cis-delta5,17-3-hydroxyC36:2[acp] + NADP(+)  (intracellular)
   Genes: MetaCyc_GJC0_495_MONOMER

97. MNXR64075_i, EC 1.1.1.100
   H(+) + a cis,cis-delta11,23-3-oxo-C42:2-[acp] + NADPH <=> a cis,cis-delta11,23-3-hydroxyC42:2-[acp] + NADP(+)  (intracellular)
   Genes: MetaCyc_GJC0_495_MONOMER

98. MNXR63181_i, EC 1.1.1.272
   H(+) + 2-oxobutanoate + NADPH <=> 2-hydroxybutyrate + NADP(+)  (intracellular)
   Genes: MetaCyc_GJC0_427_MONOMER

99. MNXR61445_i, EC 1.1.1.272
   H(+) + a 2-oxocarboxylate + NADPH <=> NADP(+) + a D-2-hydroxyacid  (intracellular)
   Genes: MetaCyc_GJC0_427_MONOMER

100. RXN-14014
   (S)-2,3,4,5-tetrahydrodipicolinate(2-) + NADP(+) + H2O <=> (4S)-4-hydroxy-2,3,4,5-tetrahydro-(2S)-dipicolinate + NADPH + H(+)  (intracellular)
   Genes: MetaCyc_GJC0_195_MONOMER

101. MNXR62701_i
   H(+) + NADPH + selenodiglutathione(2-) <=> H(+) + NADP(+) + glutathione + glutathioselenol(1-)  (intracellular)

102. MNXR62703_i
   H(+) + NADPH + glutathioselenol(1-) <=> NADP(+) + glutathione + hydrogen selenide  (intracellular)

103. MNXR62674_i, EC 1.8.4.9
   3 H(+) + selenous acid + AMP + glutathione disulfide(2-) <=> 2 H(+) + adenosine 5'-phosphoselenate + 2 glutathione  (intracellular)

104. MNXR23883_i, EC 1.3.1.39
   H(+) + NADPH + a trans hexadecenoyl-[acp] <=> a palmitoyl-[acp] + NADP(+)  (intracellular)

105. MNXR37887_i, EC 3.1.2.14
   H2O + a palmitoyl-[acp] <=> H(+) + palmitate + holo-[acyl-carrier protein]  (intracellular)

106. MNXR64009_i, EC 2.3.1.41
   a cis-delta17-C36:1-[acp] + a malonyl-[acp] <=> a cis-delta19-3-oxo-C38:1-[acp] + CO(2) + holo-[acyl-carrier protein]  (intracellular)
   Genes: MetaCyc_GJC0_378_MONOMER or MetaCyc_GJC0_504_MONOMER or MetaCyc_GJC0_1521_MONOMER

107. MNXR64020_i, EC 2.3.1.41
   a cis-delta11-3-oxo-C30:1-[acp] + CO(2) + holo-[acyl-carrier protein] <=> a cis-delta9-C28:1-[acp] + a malonyl-[acp]  (intracellular)
   Genes: MetaCyc_GJC0_378_MONOMER or MetaCyc_GJC0_504_MONOMER or MetaCyc_GJC0_1521_MONOMER

108. MNXR64045_i, EC 2.3.1.41
   a cis-delta5-C24:1-[acp] + a malonyl-[acp] <=> a cis-delta7-3-oxo-C26:1-[acp] + CO(2) + holo-[acyl-carrier protein]  (intracellular)
   Genes: MetaCyc_GJC0_378_MONOMER or MetaCyc_GJC0_504_MONOMER or MetaCyc_GJC0_1521_MONOMER

109. MNXR37885_i, EC 2.3.1.41
   CO(2) + a 3-oxo-palmitoyl-[acp] + holo-[acyl-carrier protein] <=> a myristoyl-[acp] + a malonyl-[acp]  (intracellular)

110. MNXR63797_i, EC 2.3.1.41
   H(+) + a myristoyl-[acp] + malonyl-CoA <=> CoA + CO(2) + a 3-oxo-palmitoyl-[acp]  (intracellular)
   Genes: MetaCyc_GJC0_378_MONOMER or MetaCyc_GJC0_504_MONOMER or MetaCyc_GJC0_1521_MONOMER

111. MNXR63796_i, EC 2.3.1.41
   H(+) + a dodecanoyl-[acp] + malonyl-CoA <=> CoA + CO(2) + a 3-oxo-myristoyl-[acp]  (intracellular)
   Genes: MetaCyc_GJC0_378_MONOMER or MetaCyc_GJC0_504_MONOMER or MetaCyc_GJC0_1521_MONOMER

112. MNXR64034_i, EC 2.3.1.41
   a cis-delta11-C30:1-[acp] + a malonyl-[acp] <=> a cis-delta13-3-oxo-C32:1-[acp] + CO(2) + holo-[acyl-carrier protein]  (intracellular)
   Genes: MetaCyc_GJC0_378_MONOMER or MetaCyc_GJC0_504_MONOMER or MetaCyc_GJC0_1521_MONOMER

113. MNXR64047_i, EC 2.3.1.41
   a cis-delta13-C32:1-[acp] + a malonyl-[acp] <=> a cis-delta15-3-oxo-C34:1-[acp] + CO(2) + holo-[acyl-carrier protein]  (intracellular)
   Genes: MetaCyc_GJC0_378_MONOMER or MetaCyc_GJC0_504_MONOMER or MetaCyc_GJC0_1521_MONOMER

114. MNXR64038_i, EC 2.3.1.41
   a cis-docos-3-enoyl-[acp] + a malonyl-[acp] <=> a cis-delta5-3-oxo-C24:1-[acp] + CO(2) + holo-[acyl-carrier protein]  (intracellular)
   Genes: MetaCyc_GJC0_378_MONOMER or MetaCyc_GJC0_504_MONOMER or MetaCyc_GJC0_1521_MONOMER

115. MNXR64080_i, EC 1.1.1.100
   H(+) + a cis-delta5-3-oxo-C24:1-[acp] + NADPH <=> a cis-delta5-3-hydroxyC24:1-[acp] + NADP(+)  (intracellular)
   Genes: MetaCyc_GJC0_495_MONOMER

116. MNXR23880_i, EC 1.3.1.39
   H(+) + NADPH + a trans tetradec-2-enoyl-[acp] <=> NADP(+) + a myristoyl-[acp]  (intracellular)

117. MNXR23953_i, EC 1.3.1.9
   H(+) + NADH(2-) + a trans tetradec-2-enoyl-[acp] <=> a myristoyl-[acp] + NAD(+)  (intracellular)

118. MNXR37202_i, EC 2.3.1.-
   (KDO)2-(palmitoleoyl-myristoyl)-lipid A + holo-[acyl-carrier protein] <=> a myristoyl-[acp] + (KDO)2-(palmitoleoyl)-lipid IVA  (intracellular)

119. MNXR37201_i, EC 2.3.1.-
   holo-[acyl-carrier protein] + Kdo2-lipid A(6-) <=> (KDO)2-(lauroyl)-lipid IVA + a myristoyl-[acp]  (intracellular)

120. MNXR37224_i, EC 2.3.1.-
   (KDO)2-(palmitoleoyl)-lipid IVA + holo-[acyl-carrier protein] <=> a palmitoleoyl-[acp] + (KDO)2-lipid IVA  (intracellular)

121. MNXR24189_i
   H(+) + heptosyl-Kdo2-lipid IVA + ADP <=> (KDO)2-lipid IVA + ADP-L-glycero-beta-D-manno-heptose  (intracellular)
   Genes: MetaCyc_GJC0_1301_MONOMER

122. MNXR37961_i, EC 2.4.-.-
   H(+) + ADP + lipid A-core <=> ADP-L-glycero-beta-D-manno-heptose + galactosyl-(glucosyl)3-(heptosyl)3-Kdo2-lipid A-bisphosphate  (intracellular)

123. MNXR63881_i, EC 2.4.1.58
   H(+) + UDP + galactosyl-(glucosyl)3-(heptosyl)3-Kdo2-lipid A-bisphosphate <=> UDP-D-glucose(2-) + galactosyl-(glucosyl)2-(heptosyl)3-Kdo2-lipid A-bisphosphate  (intracellular)

124. MNXR63880_i, EC 2.4.1.73
   H(+) + UDP + galactosyl-(glucosyl)2-(heptosyl)3-Kdo2-lipid A-bisphosphate <=> UDP-D-glucose(2-) + galactosyl-glucosyl-(heptosyl)3-Kdo2-lipid A-bisphosphate  (intracellular)

125. MNXR63879_i, EC 2.4.1.44
   H(+) + UDP + galactosyl-glucosyl-(heptosyl)3-Kdo2-lipid A-bisphosphate <=> UDP-alpha-D-galactose + glucosyl-(heptosyl)3-Kdo2-lipid A-bisphosphate  (intracellular)

126. MNXR37957_i, EC 2.7.1.-
   H(+) + ADP + glucosyl-(heptosyl)3-Kdo2-lipid A-bisphosphate <=> ATP + glucosyl-(heptosyl)3-Kdo2-lipid A-phosphate  (intracellular)

127. MNXR37956_i, EC 2.4.-.-
   H(+) + ADP + glucosyl-(heptosyl)3-Kdo2-lipid A-phosphate <=> ADP-L-glycero-beta-D-manno-heptose + glucosyl-(heptosyl)2-Kdo2-lipid A-phosphate  (intracellular)
   Genes: MetaCyc_GJC0_1301_MONOMER

128. MNXR37955_i, EC 2.7.1.-
   H(+) + ADP + glucosyl-(heptosyl)2-Kdo2-lipid A-phosphate <=> ATP + glucosyl-(heptosyl)2-Kdo2-lipid A  (intracellular)

129. MNXR63878_i, EC 2.4.1.-
   H(+) + UDP + glucosyl-(heptosyl)2-Kdo2-lipid A <=> UDP-D-glucose(2-) + (heptosyl)2-Kdo2-lipid A  (intracellular)

130. MNXR37951_i, EC 2.-.-.-
   H(+) + ADP + (heptosyl)2-Kdo2-lipid A <=> ADP-L-glycero-beta-D-manno-heptose + heptosyl-Kdo2-lipid A  (intracellular)
   Genes: MetaCyc_GJC0_1309_MONOMER

131. MNXR37953_i, EC 2.4.-.-
   2 H(+) + ADP-L-glycero-beta-D-manno-heptose + Kdo2-lipid A(6-) <=> ADP + heptosyl-Kdo2-lipid A  (intracellular)
   Genes: MetaCyc_GJC0_1301_MONOMER

132. L-Histidinol:NAD+ oxidoreductase (MNXR2968_i), EC 1.1.1.23
   3 H(+) + 2 NADH(2-) + L-histidine zwitterion <=> L-histidinol(1+) + H2O + 2 NAD(+)  (intracellular)
   Genes: CJE1770 or MetaCyc_GJC0_1800_MONOMER
   KEGG R01158

133. succinate:NAD+ oxidoreductase (MNXR7258_i), EC 1.3.1.6
   H(+) + NADH(2-) + fumarate(2-) <=> succinate(2-) + NAD(+)  (intracellular)
   Genes: MetaCyc_GJC0_463_MONOMER
   KEGG R00402

134. NADH:acceptor oxidoreductase (MNXR56309_i), EC 1.6.99.3, 1.6.99.5
   H(+) + NADH(2-) + an oxidized electron acceptor <=> AH2 + NAD(+)  (intracellular)
   Genes: MetaCyc_GJC0_679_MONOMER or MetaCyc_GJC0_1767_MONOMER or MetaCyc_GJC0_1768_MONOMER or MetaCyc_GJC0_1769_MONOMER or MetaCyc_GJC0_1770_MONOMER
   KEGG R00281

135. succinate:acceptor oxidoreductase (MNXR56677_i), EC 1.3.99.1
   AH2 + fumarate(2-) <=> succinate(2-) + an oxidized electron acceptor  (intracellular)
   Genes: CJE0457 or CJE0458 or CJE0459 or CJE0488 or CJE0489 or CJE0490 or MetaCyc_GJC0_462_MONOMER or MetaCyc_GJC0_464_MONOMER or MetaCyc_GJC0_498_MONOMER or MetaCyc_GJC0_499_MONOMER or MetaCyc_GJC0_500_MONOMER
   KEGG R00412

136. MNXR57578_i, EC 4.1.99.19
   2 H(+) + 2-iminoacetate + 5'-deoxyadenosine + L-methionine zwitterion + 4-methylphenol + an oxidized electron acceptor <=> S-adenosyl-L-methionine + AH2 + L-tyrosine zwitterion  (intracellular)
   Genes: MetaCyc_GJC0_1215_MONOMER

137. ammonia monooxygenase (MNXR61178_i), EC 1.14.99.39
   H2O + hydroxylamine + an oxidized electron acceptor <=> NH4(+) + AH2 + dioxygen  (intracellular)
   KEGG R09519

138. MNXR63289_i
   H(+) + 2-acetyllactate + an oxidized electron acceptor <=> CO(2) + butane-2,3-dione + AH2  (intracellular)

139. MNXR62000_i
   pyruvate + AH2 <=> (S)-lactate + an oxidized electron acceptor  (intracellular)

140. MNXR62055_i, EC 1.14.-.-
   H2O + 3-demethylubiquinol-8 + an oxidized electron acceptor <=> 5-methoxy-2-methyl-3-octaprenylhydroquinone + AH2 + dioxygen  (intracellular)

141. MNXR36762_i, EC 2.1.1.201
   H(+) + 5-methoxy-2-methyl-3-octaprenylhydroquinone + S-adenosyl-L-homocysteine <=> S-adenosyl-L-methionine + 6-methoxy-2-octaprenylhydroquinone  (intracellular)
   Genes: MetaCyc_GJC0_374_MONOMER

142. MNXR36761_i, EC 1.14.13.-
   H2O + NADP(+) + 6-methoxy-2-octaprenylhydroquinone <=> H(+) + 2-methoxy-6-(all-trans-octaprenyl)phenol + dioxygen + NADPH  (intracellular)

143. alkane,reduced-flavoprotein:oxygen oxidoreductase (RH-hydroxylating) (MNXR59606_i), EC 1.14.14.1
   H2O + an oxidized flavoprotein + a primary alcohol <=> a reduced flavoprotein + A + dioxygen  (intracellular)
   Genes: MetaCyc_GJC0_1628_MONOMER
   KEGG R04122

144. superoxide:superoxide oxidoreductase (MNXR4893_i), EC 1.15.1.1
   2 H(+) + 2 superoxide <=> hydrogen peroxide + dioxygen  (intracellular)
   Genes: MetaCyc_GJC0_169_MONOMER
   KEGG R00275

145. MNXR22215_i
   2 Fe(2+) + 2 dioxygen <=> 2 Fe(3+) + 2 superoxide  (intracellular)

146. MNXR62621_i
   H(+) + Fe(2+) + hydrogen peroxide <=> Fe(3+) + H2O + hydroxyl  (intracellular)

147. MNXR62372_i
   H(+) + 8-oxo-dGTP <=> dGTP(3-) + hydroxyl  (intracellular)

148. MNXR62371_i
   H(+) + 8-oxo-GTP <=> GTP + hydroxyl  (intracellular)

149. MNXR24366_i
   H2O + dGTP(3-) + an oxidized flavodoxin <=> a reduced flavodoxin + GTP  (intracellular)